One subsystem of DF (cumbof/muODE), a genome-scale metabolic model of an organism or community that the file does not name: 4 reactions and 4 genes.

1. L-Glutamate:ammonia ligase (ADP-forming), EC 6.3.1.2
   NH3 + ATP + L-Glutamate → Phosphate + H+ + ADP + L-Glutamine  (cytosol)
   Genes: CP102279_1_156 or CP102279_1_771
   KEGG R00253; MetaNetX MNXR100024

2. L-Aspartate ammonia-lyase, EC 4.3.1.1
   L-Aspartate → NH3 + Fumarate  (cytosol)
   Genes: CP102279_1_2237 or CP102279_1_140
   KEGG R00490; MetaNetX MNXR96099

3. glutamine synthetase, putative, EC 6.3.1.2
   NH3 + ATP + Undecaprenyl-diphospho-N-acetylmuramoyl-(N-acetylglucosamine)-L-alanyl-D-glutamyl-L-lysyl-D-alanyl-D-alanine → Phosphate + H+ + ADP + Undecaprenyl-diphospho-N-acetylmuramoyl-(N-acetylglucosamine)-L-alanyl-D-glutaminyl-L-lysyl-D-alanyl-D-alanine  (cytosol)
   Genes: CP102279_1_156 or CP102279_1_771

4. glutamine synthetase, putative, EC 6.3.1.2
   NH3 + ATP + Undecaprenyl-diphospho-N-acetylmuramoyl--N-acetylglucosamine-L-ala-D-glu-meso-2-6-diaminopimeloyl-D-ala-D-ala → Phosphate + H+ + ADP + Undecaprenyl-diphospho-N-acetylmuramoyl-(N-acetylglucosamine)-L-alanyl-D-glutaminyl-meso-2,6-diaminopimeloyl-D-alanyl-D-alanine  (cytosol)
   Genes: CP102279_1_156 or CP102279_1_771

Subsystem: L-aspartate degradation II (aerobic)